Nitrogen cycle - Qipengyuania soli
KEGG pathway qso01310
Organism: Qipengyuania soli (Prokaryotes > Bacteria > Alphaproteobacteria > Qipengyuania)
Projected from a reference pathway through KEGG orthologs, so not all of it need apply to this organism.
Class: Pathway map

## Dissimilatory nitrate reduction, nitrate => ammonia (module M00530, partly present)
Step 1: Nitrate => Nitrite. Nitrite + Acceptor + H2O <=> Nitrate + Reduced acceptor (R00798, EC 1.7.99.-). Catalysed by nitrate reductase / nitrite oxidoreductase, alpha subunit: IRL76_10120; nitrate reductase / nitrite oxidoreductase, beta subunit: narH (IRL76_10115); nitrate reductase gamma subunit: narI (IRL76_10105). Alternatively: Nitrate + Hydroquinone <=> Nitrite + Quinone + H2O (R09497, EC 1.7.5.1). Catalysed by nitrate reductase / nitrite oxidoreductase, alpha subunit: IRL76_10120; nitrate reductase / nitrite oxidoreductase, beta subunit: narH; nitrate reductase gamma subunit: narI.
Step 2: Nitrite => Ammonia. Reaction R00787 or R05712. No gene is listed for this step.
